Gut microbiome atlas model msp_1139: Arginine and proline metabolism
Organism: [Clostridium] sp. CAG:389 (metagenomic species pangenome msp_1139)
9 reactions.
The model file names no subsystems; reactions are grouped by the subsystem or pathway that their identifiers have in BiGG, VMH, KEGG or MetaCyc, so a group may be only a fragment of its pathway.

reaction | equation | compartment | EC | gene rule | PMID
N2-Acetyl-L-ornithine:2-oxoglutarate aminotransferase | 2-Oxoglutarate + N-Acetylornithine <=> L-Glutamate + 2-Acetamido-5-oxopentanoate | cytosol | 2.6.1.11 | - | -
N2-Acetyl-L-ornithine:L-glutamate N-acetyltransferase | L-Glutamate + N-Acetylornithine <=> Ornithine + N-Acetyl-L-glutamate | cytosol | 2.3.1.35 | - | -
L-Ornithine carboxy-lyase | Ornithine + H+ => CO2 + Putrescine | cytosol | 4.1.1.17 | - | -
L-Ornithine ammonia-lyase(cyclizing) | Ornithine => NH3 + H+ + L-Proline | cytosol | 4.3.1.12 | - | -
Carbamoyl-phosphate:L-ornithine carbamoyltransferase | Ornithine + Carbamoylphosphate => Phosphate + 2 H+ + Citrulline | cytosol | 2.1.3.3 | - | -
L-Arginine,NADPH:oxygen oxidoreductase (nitric-oxide-forming) | 3 NADPH + 4 O2 + 2 L-Arginine + 3 H+ <=> 4 H2O + 3 NADP + 2 Citrulline + 2 NO | cytosol | 1.14.13.39 | - | -
ATP:N-acetyl-L-glutamate 5-phosphotransferase | ATP + H+ + N-Acetyl-L-glutamate <=> ADP + n-acetylglutamyl-phosphate | cytosol | 2.7.2.8 | - | -
N-Acetyl-L-glutamate-5-semialdehyde:NADP+ 5-oxidoreductase | NADP + Phosphate + 2-Acetamido-5-oxopentanoate <=> NADPH + n-acetylglutamyl-phosphate | cytosol | 1.2.1.38 | - | -
rxn05124 | H2O + O2 + gamma-L-Glutamylputrescine => NH3 + H2O2 + gamma-glutamyl-gamma-butyraldehyde | cytosol | 1.4.3.- | - | -